Halomonas_elongata_ModelV3 (EnuhBlaise/Halomonas-elongata-Genome-Scale-Model): Glyoxylate Metabolism
Organism: Halomonas elongata
3 reactions and 3 genes.
The model file names no subsystems; reactions are grouped by the subsystem or pathway that their identifiers have in BiGG, VMH, KEGG or MetaCyc, so a group may be only a fragment of its pathway.

reaction | equation | compartment | EC | gene rule | PMID
GLXCL: Glyoxalate carboligase | 2 Glyoxylate + H+ => 2-Hydroxy-3-oxopropanoate + CO2 | cytosol | 4.1.1.47 | fig_6666666_879901_peg_1166 | -
GLYCLTDx: Glycolate dehydrogenase (NAD) | Glyoxylate + H+ + Nicotinamide adenine dinucleotide - reduced => Glycolate + Nicotinamide adenine dinucleotide | cytosol | 1.1.1.79 | fig_6666666_879901_peg_2660 or fig_6666666_879901_peg_864 | -
GLYCLTDy: Glycolate dehydrogenase (NADP) | Glyoxylate + H+ + Nicotinamide adenine dinucleotide phosphate - reduced => Glycolate + Nicotinamide adenine dinucleotide phosphate | cytosol | 1.1.1.79 | fig_6666666_879901_peg_2660 or fig_6666666_879901_peg_864 | -

Genes: fig_6666666_879901_peg_1166, fig_6666666_879901_peg_2660, fig_6666666_879901_peg_864